# Biosynthesis of various antibiotics - Burkholderia cenocepacia J2315
KEGG pathway bcj00998
Organism: Burkholderia cenocepacia J2315 (Prokaryotes > Bacteria > Betaproteobacteria > Burkholderia)
Projected from a reference pathway through KEGG orthologs, so not all of it need apply to this organism.
Class: Metabolism > Biosynthesis of other secondary metabolites

Reactions
- Anthraniloyl-CoA => 2-Methylquinolin-4-ol. Anthraniloyl-CoA + 2 Malonyl-CoA <=> 2-Methylquinolin-4-ol + 3 CO2 + 3 CoA (R12049, EC 2.3.1.-). Catalysed by acyl carrier protein: acpP (BCAL0845), acpP2 (BCAL0995), acpP1 (BCAL2875).
- Phosphoenolpyruvate <=> 3-Phosphonopyruvate (R00661, EC 5.4.2.9). Catalysed by phosphoenolpyruvate phosphomutase: BCAM1245.
- 3-Phosphonopyruvate => Phosphonoacetaldehyde. 3-Phosphonopyruvate <=> Phosphonoacetaldehyde + CO2 (R04053, EC 4.1.1.82). Catalysed by phosphonopyruvate decarboxylase: BCAM1244.
